edd-s34l373t13-poxB-2N (JBEI/edd): Arginine and Proline Metabolism
Organism: Escherichia coli str. K-12 substr. MG1655
40 reactions and 41 genes.

- N2-Acetyl-L-ornithine + H2O -> Acetate + Ornithine in the cytoplasm. acetylornithine deacetylase (EC 3.5.1.16), encoded by argE [b3957].
- Carbamoyl phosphate + Ornithine <-> L-Citrulline + H+ + Phosphate in the cytoplasm. ornithine carbamoyltransferase (EC 2.1.3.3), encoded by argI [b4254] or argF [b0273].
- L-Aspartate + ATP + L-Citrulline -> AMP + N(omega)-(L-Arginino)succinate + H+ + Diphosphate in the cytoplasm. argininosuccinate synthase (EC 6.3.4.5), encoded by argG [b3172].
- N(omega)-(L-Arginino)succinate <-> L-Arginine + Fumarate in the cytoplasm. argininosuccinate lyase (EC 4.3.2.1), encoded by argH [b3960].
- L-Arginine + H+ -> Agmatine + CO2 in the cytoplasm. arginine decarboxylase (EC 4.1.1.19), encoded by adiA [b4117].
- Agmatine + H2O -> Putrescine + Urea in the cytoplasm. agmatinase (EC 3.5.3.11), encoded by speB [b2937].
- 2-Oxoglutarate + Putrescine -> 4-Aminobutanal + L-Glutamate in the cytoplasm. Putrescine Transaminase (EC 2.6.1.29), encoded by patA [b3073].
- 4-Aminobutanal + H2O + NAD+ -> 4-Aminobutanoate + 2 H+ + NADH in the cytoplasm. Aminobutyraldehyde dehydrogenase (EC 1.2.1.19), encoded by patD [b1444].
- 4-Aminobutanoate + 2-Oxoglutarate -> L-Glutamate + Succinic semialdehyde in the cytoplasm. 4-aminobutyrate transaminase (EC 2.6.1.19), encoded by gabT [b2662] or puuE [b1302].
- Acetyl-CoA + L-Glutamate -> N-Acetyl-L-glutamate + CoA + H+ in the cytoplasm. N-acetylglutamate synthase (EC 2.3.1.1), encoded by argA [b2818].
- N-Acetyl-L-glutamate + ATP -> N-Acetyl-L-glutamyl 5-phosphate + ADP in the cytoplasm. acetylglutamate kinase (EC 2.7.2.8), encoded by argB [b3959].
- N-Acetyl-L-glutamate 5-semialdehyde + NADP+ + Phosphate <-> N-Acetyl-L-glutamyl 5-phosphate + H+ + NADPH in the cytoplasm. N-acetyl-g-glutamyl-phosphate reductase (EC 1.2.1.38), encoded by argC [b3958].
- N2-Acetyl-L-ornithine + 2-Oxoglutarate <-> N-Acetyl-L-glutamate 5-semialdehyde + L-Glutamate in the cytoplasm. acetylornithine transaminase (EC 2.6.1.11), encoded by astC [b1748] or argD [b3359].
- N-Acetyl-L-glutamate 5-semialdehyde + H2O -> Acetate + L-Glutamate 5-semialdehyde in the cytoplasm. N-acetylornithine deacetylase, encoded by argE [b3957].
- L-Glutamate 5-semialdehyde -> 1-Pyrroline-5-carboxylate + H+ + H2O in the cytoplasm. L-glutamate 5-semialdehyde dehydratase (spontaneous), spontaneous (no gene).
- 1-Pyrroline-5-carboxylate + 2 H2O + NAD+ -> L-Glutamate + H+ + NADH in the cytoplasm. 1-pyrroline-5-carboxylate dehydrogenase (EC 1.5.1.12), encoded by putA [b1014].
- ATP + L-Glutamate -> ADP + L-Glutamate 5-phosphate in the cytoplasm. glutamate 5-kinase (EC 2.7.2.11), encoded by proB [b0242].
- L-Glutamate 5-phosphate + H+ + NADPH -> L-Glutamate 5-semialdehyde + NADP+ + Phosphate in the cytoplasm. glutamate-5-semialdehyde dehydrogenase (EC 1.2.1.41), encoded by proA [b0243].
- 1-Pyrroline-5-carboxylate + 2 H+ + NADPH -> NADP+ + L-Proline in the cytoplasm. pyrroline-5-carboxylate reductase (EC 1.5.1.2), encoded by proC [b0386].
- FAD + L-Proline -> 1-Pyrroline-5-carboxylate + FADH2 + H+ in the cytoplasm. Proline dehydrogenase (EC 1.5.99.8), encoded by putA [b1014].
- H+ + NADH + Succinic semialdehyde <-> gamma-hydroxybutyrate + NAD+ in the cytoplasm. gamma-hydroxybutyrate dehydrogenase (NADH) (EC 1.1.1.61), encoded by yihU [b3882].
- H2O + NAD+ + Succinic semialdehyde -> 2 H+ + NADH + Succinate in the cytoplasm. succinate-semialdehyde dehydrogenase (NAD) (EC 1.2.1.24), encoded by sad [b1525].
- H2O + NADP+ + Succinic semialdehyde -> 2 H+ + NADPH + Succinate in the cytoplasm. succinate-semialdehyde dehydrogenase (NADP) (EC 1.2.1.16), encoded by gabD [b2661] or sad [b1525].
- S-Adenosylmethioninamine + Putrescine -> 5-Methylthioadenosine + H+ + Spermidine in the cytoplasm. spermidine synthase (EC 2.5.1.16), encoded by speE [b0121].
- 5-Methylthioadenosine + H2O -> 5-Methylthio-D-ribose + Adenine in the cytoplasm. methylthioadenosine nucleosidase (EC 3.2.2.16), encoded by mtn [b0159].
- ATP + Reduced glutathione + Spermidine -> ADP + Glutathionylspermidine + H+ + Phosphate in the cytoplasm. Glutathionylspermidine synthetase (EC 6.3.1.8), encoded by gss [b2988].
- Glutathionylspermidine + H2O -> Reduced glutathione + Spermidine in the cytoplasm. Glutathionylspermidine amidase (EC 3.5.1.78), encoded by gss [b2988].
- Acetyl-CoA + Spermidine -> N1-Acetylspermidine + CoA + H+ in the cytoplasm. Spermidine acetyltransferase (EC 2.3.1.57), encoded by speG [b1584].
- Acetyl-CoA + Spermidine -> CoA + H+ + N8-Acetylspermidine in the cytoplasm. Spermidine acetyltransferase (N8) (EC 2.3.1.57), encoded by speG [b1584].
- L-Arginine + Succinyl-CoA -> CoA + H+ + N2-Succinyl-L-arginine in the cytoplasm. Arginine succinyltransferase (EC 2.3.1.109), encoded by astA [b1747].
- 2 H+ + 2 H2O + N2-Succinyl-L-arginine -> CO2 + 2 Ammonium + N2-Succinyl-L-ornithine in the cytoplasm. Succinylarginine dihydrolase (EC 2.6.1.69), encoded by astB [b1745].
- 2-Oxoglutarate + N2-Succinyl-L-ornithine -> L-Glutamate + N2-Succinyl-L-glutamate 5-semialdehyde in the cytoplasm. Succinylornithine transaminase (EC 2.6.1.81), encoded by astC [b1748].
- H2O + NAD+ + N2-Succinyl-L-glutamate 5-semialdehyde -> 2 H+ + NADH + N2-Succinyl-L-glutamate in the cytoplasm. Succinylglutamic semialdehyde dehydrogenase (EC 1.2.1.71), encoded by astD [b1746].
- H2O + N2-Succinyl-L-glutamate -> L-Glutamate + Succinate in the cytoplasm. Succinylglutamate desuccinylase (EC 3.5.1.96), encoded by astE [b1744].
- H+ + Ornithine -> CO2 + Putrescine in the cytoplasm. Ornithine Decarboxylase (EC 4.1.1.17), encoded by speC [b2965] or speF [b0693].
- S-Adenosyl-L-methionine + H+ -> S-Adenosylmethioninamine + CO2 in the cytoplasm. adenosylmethionine decarboxylase (EC 4.1.1.50), encoded by speD [b0120].
- 1,5-Diaminopentane + S-Adenosylmethioninamine -> 5-Methylthioadenosine + H+ + N-3-aminopropyl-1,5-diaminopentane in the cytoplasm. aminopropylcadaverine synthase (EC 2.5.1.16), encoded by speE [b0121].
- H2O + L-Prolinylglycine -> Glycine + L-Proline in the cytoplasm. aminopeptidase (pro-gly) (EC 3.4.11.2), encoded by pepA [b4260] or pepD [b0237] or pepB [b2523] or pepN [b0932].
- L-Arginine + H+ -> Agmatine + CO2 in the periplasm. arginine decarboxylase (EC 4.1.1.19), encoded by speA [b2938].
- 2 ATP + L-Glutamine + H2O + Bicarbonate -> 2 ADP + Carbamoyl phosphate + L-Glutamate + 2 H+ + Phosphate in the cytoplasm. carbamoyl-phosphate synthase (glutamine-hydrolysing) (EC 6.3.5.5), encoded by carA [b0032] and carB [b0033].

Genes: gabT, puuE, patD, argB, argA, argE, astC, argD, speD, speB, argC, pepA, pepD, pepB, pepN, speE, adiA, speA, argH, argG, astA, carA, carB, proA, yihU, proB, gss, mtn, argI, argF, speC, speF, putA, proC, patA, astB, astE, astD, speG, sad, gabD